# Cardiolipin Biosynthesis CL(16:0/23:0/23:0/23:0) (SMP0208289)

Organism: Homo sapiens
Category: Metabolite Pathway / Metabolic

## Description
Cardiolipin (CL) is an important component of the inner mitochondrial membrane where it constitutes about 20% of the total lipid composition. It is essential for the optimal function of numerous enzymes that are involved in mitochondrial energy metabolism (Wikipedia). Cardiolipin biosynthesis occurs mainly in the mitochondria, but there also exists an alternative synthesis route for CDP-diacylglycerol that takes place in the endoplasmic reticulum. This second route may supplement this pathway. All membrane-localized enzymes are coloured dark green in the image. First, dihydroxyacetone phosphate (or glycerone phosphate) from glycolysis is used by the cytosolic enzyme glycerol-3-phosphate dehydrogenase [NAD(+)] to synthesize sn-glycerol 3-phosphate. Second, the mitochondrial outer membrane enzyme glycerol-3-phosphate acyltransferase esterifies an acyl-group to the sn-1 position of sn-glycerol 3-phosphate to form 1-acyl-sn-glycerol 3-phosphate (lysophosphatidic acid or LPA). Third, the enzyme 1-acyl-sn-glycerol-3-phosphate acyltransferase converts LPA into phosphatidic acid (PA or 1,2-diacyl-sn-glycerol 3-phosphate) by esterifying an acyl-group to the sn-2 position of the glycerol backbone. PA is then transferred to the inner mitochondrial membrane to continue cardiolipin synthesis. Fourth, magnesium-dependent phosphatidate cytidylyltransferase catalyzes the conversion of PA into CDP-diacylglycerol. Fifth, CDP-diacylglycerol--glycerol-3-phosphate 3-phosphatidyltransferase synthesizes phosphatidylglycerophosphate (PGP). Sixth, phosphatidylglycerophosphatase and protein-tyrosine phosphatase dephosphorylates PGP to form phosphatidylglycerol (PG). Last, cardiolipin synthase catalyzes the synthesis of cardiolipin by transferring a phosphatidyl group from a second CDP-diacylglycerol to PG. It requires a divalent metal cation cofactor.

## Reactions among these elements
1. Dihydroxyacetone phosphate + NADH => Glycerol 3-phosphate + NAD; catalysed by Glycerol-3-phosphate dehydrogenase [NAD(+)], cytoplasmic (GPD1)

## Proteins
Glycerol-3-phosphate dehydrogenase [NAD(+)], cytoplasmic (GPD1, P21695); 1-Acyl-sn-glycerol-3-phosphate acyltransferase epsilon (AGPAT5, Q9NUQ2); Phosphatidate cytidylyltransferase 2 (CDS2, O95674); CDP-diacylglycerol--glycerol-3-phosphate 3-phosphatidyltransferase, mitochondrial (PGS1, Q32NB8); Phosphatidylglycerophosphatase and protein-tyrosine phosphatase 1 (PTPMT1, Q8WUK0); Glycerol-3-phosphate acyltransferase

## Genes in the diagram
GPAM

## Metabolites
Coenzyme A; Cytidine monophosphate; Cytidine triphosphate; Dihydroxyacetone phosphate; Glycerol 3-phosphate; Hydrogen Ion; LysoPA(16:0/0:0); NAD; NADH; PG(16:0/16:0); Phosphate; Pyrophosphate; Water

## References
PMID 16678169, PMID 21173190, PMID 22409430, PMID 18238778, PMID 16460752, PMID 24549054, PMID 7772607, PMID 14702039, PMID 17974005